Organism: Rattus norvegicus
Category: Metabolic
Propagated by homology from PW020225

Summary
A triglyceride (TG, triacylglycerol, TAG, or triacylglyceride) is an ester derived from glycerol and three fatty acids. Triglycerides are the main constituents of body fat in humans and other animals, as well as vegetable fat. They are also present in the blood to enable the bidirectional transference of adipose fat and blood glucose from the liver, and are a major component of human skin oils. (Wikipedia) De novo biosynthesis of triglycerides is also known as the phosphatidic acid pathway, and it is mainly associated with the liver and adipose tissue. All membrane-localized enzymes are coloured dark green in the image. First, dihydroxyacetone phosphate (or glycerone phosphate) from glycolysis is used by the cytosolic enzyme glycerol-3-phosphate dehydrogenase [NAD(+)] to synthesize sn-glycerol 3-phosphate. Second, the mitochondrial outer membrane enzyme glycerol-3-phosphate acyltransferase esterifies an acyl-group to the sn-1 position of sn-glycerol 3-phosphate to form 1-acyl-sn-glycerol 3-phosphate (lysophosphatidic acid or LPA). The next three steps are localized to the endoplasmic reticulum membrane. The enzyme 1-acyl-sn-glycerol-3-phosphate acyltransferase converts LPA into phosphatidic acid (1,2-diacyl-sn-glycerol 3-phosphate) by esterifying an acyl-group to the sn-2 position of the glycerol backbone. Next, magnesium-dependent phosphatidate phosphatase catalyzes the conversion of phosphatidic acid into diacylglycerol. Last, the enzyme diacylglycerol O-acyltransferase synthesizes triacylglycerol from diacylglycerol and a fatty acyl-CoA.

Reactions among these elements
1. Dihydroxyacetone phosphate + NADH => Glycerol 3-phosphate + NAD; enzyme: Glycerol-3-phosphate dehydrogenase [NAD(+)], cytoplasmic
2. Eicosanoyl-CoA + Glycerol 3-phosphate => Coenzyme A + LysoPA(20:0/0:0); enzyme: Glycerol-3-phosphate acyltransferase (Gpat2)
3. LysoPA(20:0/0:0) + α-Linolenoyl-CoA => Coenzyme A + PA(20:0/18:3(9Z,12Z,15Z)); enzyme: 1-Acyl-sn-glycerol-3-phosphate acyltransferase
4. PA(20:0/18:3(9Z,12Z,15Z)) + Water => DG(20:0/18:3(9Z,12Z,15Z)/0:0) + Phosphate; enzyme: Phosphatidate phosphatase
5. DG(20:0/18:3(9Z,12Z,15Z)/0:0) + Nervonoyl-CoA => TG(20:0/18:3(9Z,12Z,15Z)/24:1(15Z)) + Coenzyme A; enzyme: Diacylglycerol O-acyltransferase

Proteins
Glycerol-3-phosphate dehydrogenase [NAD(+)], cytoplasmic (Gpd1, Q5I0F4)

Metabolites
Coenzyme A; DG(20:0/18:3(9Z,12Z,15Z)/0:0); Dihydroxyacetone phosphate; Eicosanoyl-CoA; Glycerol 3-phosphate; Hydrogen Ion; LysoPA(20:0/0:0); NAD; NADH; Nervonoyl-CoA; PA(20:0/18:3(9Z,12Z,15Z)); Phosphate; TG(20:0/18:3(9Z,12Z,15Z)/24:1(15Z)); Water; α-Linolenoyl-CoA

Pathway: De Novo Triacylglycerol Biosynthesis TG(20:0/18:3(9Z,12Z,15Z)/24:1(15Z)) (PW170910)